A KEGG organism pathway
Organism: Methanopyrus kandleri (Prokaryotes > Archaea > Methanobacteriota > Methanopyrus)
Derived from the reference map by orthology, which does not show that the pathway is active here.

[Reaction sequence 1]
1) 2-Oxoglutarate + Acetyl-CoA => (R)-2-Hydroxybutane-1,2,4-tricarboxylate. Acetyl-CoA + H2O + 2-Oxoglutarate <=> (R)-2-Hydroxybutane-1,2,4-tricarboxylate + CoA (R00271, EC 2.3.3.14). Catalysed by methanogen homocitrate synthase: leuA (MK1209).
2) (R)-2-Hydroxybutane-1,2,4-tricarboxylate => (Z)-But-1-ene-1,2,4-tricarboxylate. (R)-2-Hydroxybutane-1,2,4-tricarboxylate <=> (Z)-But-1-ene-1,2,4-tricarboxylate + H2O (R03444, EC 4.2.1.114). Catalysed by methanogen homoaconitase large subunit: leuC_2 (MK1208); methanogen homoaconitase small subunit: leuD_2 (MK1206).
3) (Z)-But-1-ene-1,2,4-tricarboxylate => Homoisocitrate. Homoisocitrate <=> (Z)-But-1-ene-1,2,4-tricarboxylate + H2O (R04371, EC 4.2.1.114). Catalysed by methanogen homoaconitase large subunit: leuC_2; methanogen homoaconitase small subunit: leuD_2.
- Alternative to steps 2-3: (R)-2-Hydroxybutane-1,2,4-tricarboxylate <=> Homoisocitrate (R09720, EC 4.2.1.114). Catalysed by methanogen homoaconitase large subunit: leuC_2; methanogen homoaconitase small subunit: leuD_2.
4) Homoisocitrate => 2-Oxoadipate. Homoisocitrate + NAD+ <=> 2-Oxoadipate + CO2 + NADH + H+ (R01934, EC 1.1.1.87). Catalysed by methanogen homoisocitrate dehydrogenase: leuB_2 (MK1215).
5) 2-Oxoadipate + Acetyl-CoA => (R)-(Homo)2-citrate. 2-Oxoadipate + Acetyl-CoA + H2O <=> (R)-(Homo)2-citrate + CoA (R08331, EC 2.3.3.-). Catalysed by methanogen homocitrate synthase: leuA.
6) (R)-(Homo)2-citrate => cis-(Homo)2-aconitate. (R)-(Homo)2-citrate <=> cis-(Homo)2-aconitate + H2O (R10392, EC 4.2.1.114). Catalysed by methanogen homoaconitase large subunit: leuC_2; methanogen homoaconitase small subunit: leuD_2.
7) cis-(Homo)2-aconitate => (-)-threo-Iso(homo)2-citrate. cis-(Homo)2-aconitate + H2O <=> (-)-threo-Iso(homo)2-citrate (R10393, EC 4.2.1.114). Catalysed by methanogen homoaconitase large subunit: leuC_2; methanogen homoaconitase small subunit: leuD_2.
- Alternative to steps 6-7: (R)-(Homo)2-citrate <=> (-)-threo-Iso(homo)2-citrate (R10391, EC 4.2.1.114). Catalysed by methanogen homoaconitase large subunit: leuC_2; methanogen homoaconitase small subunit: leuD_2.
8) (-)-threo-Iso(homo)2-citrate => 2-Oxopimelate. (-)-threo-Iso(homo)2-citrate + NAD+ <=> 2-Oxopimelate + CO2 + NADH + H+ (R08214, EC 1.1.1.-). Catalysed by methanogen homoisocitrate dehydrogenase: leuB_2.
9) 2-Oxopimelate + Acetyl-CoA => (R)-(Homo)3-citrate. 2-Oxopimelate + Acetyl-CoA + H2O <=> (R)-(Homo)3-citrate + CoA (R08332, EC 2.3.3.-). Catalysed by methanogen homocitrate synthase: leuA.
10) (R)-(Homo)3-citrate => cis-(Homo)3-aconitate. (R)-(Homo)3-citrate <=> cis-(Homo)3-aconitate + H2O (R10395, EC 4.2.1.114). Catalysed by methanogen homoaconitase large subunit: leuC_2; methanogen homoaconitase small subunit: leuD_2.
11) cis-(Homo)3-aconitate => (-)-threo-Iso(homo)3-citrate. cis-(Homo)3-aconitate + H2O <=> (-)-threo-Iso(homo)3-citrate (R10396, EC 4.2.1.114). Catalysed by methanogen homoaconitase large subunit: leuC_2; methanogen homoaconitase small subunit: leuD_2.
- Alternative to steps 10-11: (R)-(Homo)3-citrate <=> (-)-threo-Iso(homo)3-citrate (R10394, EC 4.2.1.114). Catalysed by methanogen homoaconitase large subunit: leuC_2; methanogen homoaconitase small subunit: leuD_2.
12) (-)-threo-Iso(homo)3-citrate => 2-Oxosuberate. (-)-threo-Iso(homo)3-citrate + NAD+ <=> 2-Oxosuberate + CO2 + NADH + H+ (R08215, EC 1.1.1.-). Catalysed by methanogen homoisocitrate dehydrogenase: leuB_2.

[Reaction sequence 2]
1) Pyruvate => (S)-2-Acetolactate. (S)-2-Acetolactate + CO2 <=> 2 Pyruvate (R00226, EC 2.2.1.6). Catalysed by acetolactate synthase I/II/III large subunit: ilvB_2 (MK0531), MK1236; acetolactate synthase I/III small subunit: ilvH (MK0545).
2) (S)-2-Acetolactate <=> 3-Hydroxy-3-methyl-2-oxobutanoic acid (R05071, EC 1.1.1.86). Catalysed by ketol-acid reductoisomerase: ilvC (MK0832).
3) 3-Hydroxy-3-methyl-2-oxobutanoic acid => (R)-2,3-Dihydroxy-3-methylbutanoate. (R)-2,3-Dihydroxy-3-methylbutanoate + NADP+ <=> 3-Hydroxy-3-methyl-2-oxobutanoic acid + NADPH + H+ (R04440, EC 1.1.1.86). Catalysed by ketol-acid reductoisomerase: ilvC.
- Alternative to steps 2-3: (S)-2-Acetolactate => (R)-2,3-Dihydroxy-3-methylbutanoate. (R)-2,3-Dihydroxy-3-methylbutanoate + NADP+ <=> (S)-2-Acetolactate + NADPH + H+ (R04439, EC 1.1.1.86). Catalysed by ketol-acid reductoisomerase: ilvC.
4) (R)-2,3-Dihydroxy-3-methylbutanoate => 3-Methyl-2-oxobutanoic acid. (R)-2,3-Dihydroxy-3-methylbutanoate <=> 3-Methyl-2-oxobutanoic acid + H2O (R04441, EC 4.2.1.9). Catalysed by dihydroxy-acid dehydratase: ilvD (MK1197).
5) 3-Methyl-2-oxobutanoic acid <=> L-Valine. L-Valine + 2-Oxoglutarate <=> 3-Methyl-2-oxobutanoic acid + L-Glutamate (R01214, EC 2.6.1.42). Catalysed by branched-chain amino acid aminotransferase: ilvE (MK1627).
6) New starting compound: 2-Oxobutanoate => (S)-2-Aceto-2-hydroxybutanoate. Pyruvate + 2-Oxobutanoate <=> (S)-2-Aceto-2-hydroxybutanoate + CO2 (R08648, EC 2.2.1.6). Catalysed by acetolactate synthase I/II/III large subunit: ilvB_2, MK1236; acetolactate synthase I/III small subunit: ilvH.
7) (S)-2-Aceto-2-hydroxybutanoate <=> (R)-3-Hydroxy-3-methyl-2-oxopentanoate (R05069, EC 1.1.1.86). Catalysed by ketol-acid reductoisomerase: ilvC.
8) (R)-3-Hydroxy-3-methyl-2-oxopentanoate => (R)-2,3-Dihydroxy-3-methylpentanoate. (R)-2,3-Dihydroxy-3-methylpentanoate + NADP+ <=> (R)-3-Hydroxy-3-methyl-2-oxopentanoate + NADPH + H+ (R05068, EC 1.1.1.86). Catalysed by ketol-acid reductoisomerase: ilvC.
9) (R)-2,3-Dihydroxy-3-methylpentanoate => (S)-3-Methyl-2-oxopentanoic acid. (R)-2,3-Dihydroxy-3-methylpentanoate <=> (S)-3-Methyl-2-oxopentanoic acid + H2O (R05070, EC 4.2.1.9). Catalysed by dihydroxy-acid dehydratase: ilvD.
10) (S)-3-Methyl-2-oxopentanoic acid <=> L-Isoleucine. L-Isoleucine + 2-Oxoglutarate <=> (S)-3-Methyl-2-oxopentanoic acid + L-Glutamate (R02199, EC 2.6.1.42). Catalysed by branched-chain amino acid aminotransferase: ilvE.

[Reaction sequence 3]
1) L-Glutamate => N-Acetyl-L-glutamate. Acetyl-CoA + L-Glutamate <=> CoA + N-Acetyl-L-glutamate (R00259, EC 2.3.1.1). Catalysed by glutamate N-acetyltransferase / amino-acid N-acetyltransferase: MK0865.
2) N-Acetyl-L-glutamate => N-Acetyl-L-glutamate 5-phosphate. ATP + N-Acetyl-L-glutamate <=> ADP + N-Acetyl-L-glutamate 5-phosphate (R02649, EC 2.7.2.8). Catalysed by acetylglutamate kinase: argB (MK1631).
3) N-Acetyl-L-glutamate 5-phosphate => N-Acetyl-L-glutamate 5-semialdehyde. N-Acetyl-L-glutamate 5-semialdehyde + Orthophosphate + NADP+ <=> N-Acetyl-L-glutamate 5-phosphate + NADPH + H+ (R03443, EC 1.2.1.38). Catalysed by N-acetyl-gamma-glutamyl-phosphate reductase: argC (MK1077).
4) N-Acetyl-L-glutamate 5-semialdehyde => N-Acetylornithine. N-Acetylornithine + 2-Oxoglutarate <=> N-Acetyl-L-glutamate 5-semialdehyde + L-Glutamate (R02283, EC 2.6.1.11). Catalysed by acetylornithine/N-succinyldiaminopimelate aminotransferase: argD (MK1606).
5) N-Acetylornithine => L-Ornithine. N-Acetylornithine + L-Glutamate <=> L-Ornithine + N-Acetyl-L-glutamate (R02282, EC 2.3.1.35). Catalysed by glutamate N-acetyltransferase / amino-acid N-acetyltransferase: MK0865.

[Reaction sequence 4]
1) Pyruvate => (R)-2-Methylmalate. Acetyl-CoA + Pyruvate + H2O <=> (R)-2-Methylmalate + CoA (R07399, EC 2.3.3.21). Catalysed by (R)-citramalate synthase: MK0275.
2) (R)-2-Methylmalate => 2-Methylmaleate. (R)-2-Methylmalate <=> 2-Methylmaleate + H2O (R03896, EC 4.2.1.35). Catalysed by 3-isopropylmalate/(R)-2-methylmalate dehydratase large subunit: leuC_1 (MK1440); 3-isopropylmalate/(R)-2-methylmalate dehydratase small subunit: leuD_1 (MK0781).
3) 2-Methylmaleate => D-erythro-3-Methylmalate. 2-Methylmaleate + H2O <=> D-erythro-3-Methylmalate (R03898, EC 4.2.1.35). Catalysed by 3-isopropylmalate/(R)-2-methylmalate dehydratase large subunit: leuC_1; 3-isopropylmalate/(R)-2-methylmalate dehydratase small subunit: leuD_1.
4) D-erythro-3-Methylmalate => 2-Oxobutanoate. 2-Oxobutanoate + CO2 + NADH + H+ <=> D-erythro-3-Methylmalate + NAD+ (R00994, EC 1.1.1.85). Catalysed by 3-isopropylmalate dehydrogenase: leuB_1 (MK0782).

[Reaction sequence 5]
1) 3-Methyl-2-oxobutanoic acid + Acetyl-CoA => alpha-Isopropylmalate. alpha-Isopropylmalate + CoA <=> Acetyl-CoA + 3-Methyl-2-oxobutanoic acid + H2O (R01213, EC 2.3.3.13). Catalysed by 2-isopropylmalate synthase: MK0391.
2) alpha-Isopropylmalate => (2R,3S)-3-Isopropylmalate. alpha-Isopropylmalate <=> 2-Isopropylmaleate + H2O (R03968, EC 4.2.1.33). Catalysed by 3-isopropylmalate/(R)-2-methylmalate dehydratase large subunit: leuC_1; 3-isopropylmalate/(R)-2-methylmalate dehydratase small subunit: leuD_1. Then: (2R,3S)-3-Isopropylmalate <=> 2-Isopropylmaleate + H2O (R04001, EC 4.2.1.33). Catalysed by 3-isopropylmalate/(R)-2-methylmalate dehydratase large subunit: leuC_1; 3-isopropylmalate/(R)-2-methylmalate dehydratase small subunit: leuD_1.
3) (2R,3S)-3-Isopropylmalate => 4-Methyl-2-oxopentanoate. (2R,3S)-3-Isopropylmalate + NAD+ <=> (2S)-2-Isopropyl-3-oxosuccinate + NADH + H+ (R04426, EC 1.1.1.85). Catalysed by 3-isopropylmalate dehydrogenase: leuB_1. Then: 4-Methyl-2-oxopentanoate + CO2 <=> (2S)-2-Isopropyl-3-oxosuccinate (R01652). Non-enzymatic.

[Further reactions]
- L-Aspartate => 4-Phospho-L-aspartate. ATP + L-Aspartate <=> ADP + 4-Phospho-L-aspartate (R00480, EC 2.7.2.4). Catalysed by aspartate kinase: lysC (MK0109).
- 4-Phospho-L-aspartate => L-Aspartate 4-semialdehyde. L-Aspartate 4-semialdehyde + Orthophosphate + NADP+ <=> 4-Phospho-L-aspartate + NADPH + H+ (R02291, EC 1.2.1.11). Catalysed by aspartate-semialdehyde dehydrogenase: asd (MK1389).
- 2-Oxoglutarate => Succinyl-CoA. 2 Reduced ferredoxin + Succinyl-CoA + CO2 + 2 H+ <=> 2 Oxidized ferredoxin + 2-Oxoglutarate + CoA (R01197, EC 1.2.7.11, 1.2.7.3). Catalysed by 2-oxoglutarate/2-oxoacid ferredoxin oxidoreductase subunit alpha: porA_2 (MK0728); 2-oxoglutarate/2-oxoacid ferredoxin oxidoreductase subunit beta: porB_2 (MK0729); 2-oxoglutarate ferredoxin oxidoreductase subunit delta: MK0727; 2-oxoglutarate ferredoxin oxidoreductase subunit gamma: porG_2 (MK0730).
- 2-Oxoglutarate => Succinyl-CoA. 2-Oxoglutarate + CoA + NAD+ <=> Succinyl-CoA + CO2 + NADH + H+ (R08549, EC 1.2.1.105). Catalysed by dihydrolipoyl dehydrogenase: lpd (MK0849).
- Homoisocitrate => Oxaloglutarate. Homoisocitrate + NAD+ <=> Oxaloglutarate + NADH + H+ (R04862, EC 1.1.1.87). Catalysed by methanogen homoisocitrate dehydrogenase: leuB_2.
- Oxaloglutarate => 2-Oxoadipate. Oxaloglutarate <=> 2-Oxoadipate + CO2 (R01936, EC 1.1.1.87). Catalysed by methanogen homoisocitrate dehydrogenase: leuB_2.
- 2-Oxoadipate => Glutaryl-CoA. 2-Oxoadipate + CoA + NAD+ <=> Glutaryl-CoA + CO2 + NADH + H+ (R01933, EC 1.2.1.-). Catalysed by dihydrolipoyl dehydrogenase: lpd.
- Pyruvate => Acetyl-CoA. Pyruvate + CoA + NAD+ <=> Acetyl-CoA + CO2 + NADH + H+ (R00209, EC 1.2.1.104). Catalysed by dihydrolipoyl dehydrogenase: lpd.
- Pyruvate => Acetyl-CoA. 2 Reduced ferredoxin + Acetyl-CoA + CO2 + 2 H+ <=> 2 Oxidized ferredoxin + Pyruvate + CoA (R01196, EC 1.2.7.1, 1.2.7.11). Catalysed by pyruvate ferredoxin oxidoreductase alpha subunit: porA_1 (MK0082); pyruvate ferredoxin oxidoreductase beta subunit: porB_1 (MK0083); pyruvate ferredoxin oxidoreductase delta subunit: porD (MK0081); pyruvate ferredoxin oxidoreductase gamma subunit: porG_1 (MK0080); 2-oxoglutarate/2-oxoacid ferredoxin oxidoreductase subunit alpha: porA_2; 2-oxoglutarate/2-oxoacid ferredoxin oxidoreductase subunit beta: porB_2.
- 3-Methyl-2-oxobutanoic acid => 2-Methylpropanoyl-CoA. 3-Methyl-2-oxobutanoic acid + CoA + NAD+ <=> 2-Methylpropanoyl-CoA + CO2 + NADH + H+ (R01210, EC 1.2.1.25). Catalysed by dihydrolipoyl dehydrogenase: lpd.
- 2-Oxobutanoate => Propanoyl-CoA. 2 Oxidized ferredoxin + 2-Oxobutanoate + CoA <=> 2 Reduced ferredoxin + Propanoyl-CoA + CO2 + 2 H+ (R01199, EC 1.2.7.1). Catalysed by pyruvate ferredoxin oxidoreductase alpha subunit: porA_1; pyruvate ferredoxin oxidoreductase beta subunit: porB_1; pyruvate ferredoxin oxidoreductase delta subunit: porD; pyruvate ferredoxin oxidoreductase gamma subunit: porG_1.
- 2-Oxobutanoate <=> (S)-2-Aminobutanoate. (S)-2-Aminobutanoate + 2-Oxoglutarate <=> 2-Oxobutanoate + L-Glutamate (R10991, EC 2.6.1.42). Catalysed by branched-chain amino acid aminotransferase: ilvE.
- (S)-3-Methyl-2-oxopentanoic acid => (S)-2-Methylbutanoyl-CoA. (S)-3-Methyl-2-oxopentanoic acid + CoA + NAD+ <=> (S)-2-Methylbutanoyl-CoA + CO2 + NADH + H+ (R03171, EC 1.2.1.25). Catalysed by dihydrolipoyl dehydrogenase: lpd.
- alpha-Isopropylmalate => (2R,3S)-3-Isopropylmalate. (2R,3S)-3-Isopropylmalate <=> alpha-Isopropylmalate (R10170, EC 4.2.1.33). Catalysed by 3-isopropylmalate/(R)-2-methylmalate dehydratase large subunit: leuC_1; 3-isopropylmalate/(R)-2-methylmalate dehydratase small subunit: leuD_1.
- (2R,3S)-3-Isopropylmalate => 4-Methyl-2-oxopentanoate. (2R,3S)-3-Isopropylmalate + NAD+ <=> 4-Methyl-2-oxopentanoate + CO2 + NADH + H+ (R10052, EC 1.1.1.85). Catalysed by 3-isopropylmalate dehydrogenase: leuB_1.
- 4-Methyl-2-oxopentanoate <=> L-Leucine. L-Leucine + 2-Oxoglutarate <=> 4-Methyl-2-oxopentanoate + L-Glutamate (R01090, EC 2.6.1.42). Catalysed by branched-chain amino acid aminotransferase: ilvE.
- 4-Methyl-2-oxopentanoate => 3-Methylbutanoyl-CoA. 4-Methyl-2-oxopentanoate + CoA + NAD+ <=> 3-Methylbutanoyl-CoA + CO2 + NADH + H+ (R01651, EC 1.2.1.25). Catalysed by dihydrolipoyl dehydrogenase: lpd.
- 2-(2'-Methylthio)ethylmalic acid <=> 3-(2'-Methylthio)ethylmalic acid (R08620, EC 4.2.1.170). Catalysed by 3-isopropylmalate/(R)-2-methylmalate dehydratase large subunit: leuC_1.
- Links 2-Oxo-5-methylthiopentanoic acid and Homomethionine. 2-Oxo-5-methylthiopentanoic acid + L-Amino acid <=> Homomethionine + 2-Oxo acid (R08622, EC 2.6.1.-). Catalysed by branched-chain amino acid aminotransferase: ilvE.
- 2-(3'-Methylthio)propylmalic acid <=> 3-(3'-Methylthio)propylmalic acid (R08624, EC 4.2.1.170). Catalysed by 3-isopropylmalate/(R)-2-methylmalate dehydratase large subunit: leuC_1.
- Links 2-Oxo-6-methylthiohexanoic acid and Dihomomethionine. 2-Oxo-6-methylthiohexanoic acid + L-Amino acid <=> Dihomomethionine + 2-Oxo acid (R08626, EC 2.6.1.-). Catalysed by branched-chain amino acid aminotransferase: ilvE.
- 2-(4'-Methylthio)butylmalic acid <=> 3-(4'-Methylthio)butylmalic acid (R08628, EC 4.2.1.170). Catalysed by 3-isopropylmalate/(R)-2-methylmalate dehydratase large subunit: leuC_1.
- 2-(5'-Methylthio)pentylmalic acid <=> 3-(5'-Methylthio)pentylmalic acid (R08634, EC 4.2.1.170). Catalysed by 3-isopropylmalate/(R)-2-methylmalate dehydratase large subunit: leuC_1.
- 2-(6'-Methylthio)hexylmalic acid <=> 3-(6'-Methylthio)hexylmalic acid (R08641, EC 4.2.1.170). Catalysed by 3-isopropylmalate/(R)-2-methylmalate dehydratase large subunit: leuC_1.
- 2-(7'-Methylthio)heptylmalic acid <=> 3-(7'-Methylthio)heptylmalic acid (R08645, EC 4.2.1.170). Catalysed by 3-isopropylmalate/(R)-2-methylmalate dehydratase large subunit: leuC_1.

Name of this pathway: 2-Oxocarboxylic acid metabolism - Methanopyrus kandleri
KEGG pathway mka01210
Class: Pathway map

[Modules complete in this genome]
- Valine/isoleucine biosynthesis, pyruvate => valine / 2-oxobutanoate => isoleucine (M00019)
- Ornithine biosynthesis, glutamate => ornithine (M00028)
- Isoleucine biosynthesis, pyruvate => 2-oxobutanoate (M00535)
- 2-Oxocarboxylic acid chain extension, 2-oxoglutarate => 2-oxoadipate => 2-oxopimelate => 2-oxosuberate (M00608)
- Leucine biosynthesis, 2-oxoisovalerate => 2-oxoisocaproate (M00432)
- Pyruvate oxidation, pyruvate => acetyl-CoA (M00307)
